KBase model GCF_000164695.2: Fatty acid biosynthesis
Organism: Rothia dentocariosa ATCC 17931
28 reactions and 19 genes.
The model file names no subsystems; reactions are grouped by the subsystem or pathway that their identifiers have in BiGG, VMH, KEGG or MetaCyc, so a group may be only a fragment of its pathway.

1. Butyryl-[acyl-carrier protein]:malonyl-CoA C-acyltransferase(decarboxylating, oxoacyl- and enoyl-reducing and thioester-hydrolysing), EC 1.3.1.10
   NADPH + 2 H+ + But-2-enoyl-[acyl-carrier protein] -> NADP + Butyryl-ACP  (cytosol)
   Genes: HMPREF0733_RS09120

2. butyryl-[acyl-carrier protein]:malonyl-[acyl-carrier-protein] C-acyltransferase (decarboxylating), EC 2.3.1.179, 2.3.1.180, 2.3.1.41
   Butyryl-ACP + Malonyl-acyl-carrierprotein- -> CO2 + 3-Oxohexanoyl-[acp] + ACP  (cytosol)
   Genes: HMPREF0733_RS02870 and fabF [HMPREF0733_RS08660] and HMPREF0733_RS02880 and HMPREF0733_RS08650

3. (3R)-3-Hydroxyhexanoyl-[acyl-carrier-protein]:NADP+ oxidoreductase, EC 1.1.1.100, 2.3.1.85, 2.3.1.86
   NADP + D-3-Hydroxyhexanoyl-[acp] <-> NADPH + 3-Oxohexanoyl-[acp]  (cytosol)
   Genes: HMPREF0733_RS09885 and HMPREF0733_RS01070 and HMPREF0733_RS07145 and HMPREF0733_RS09115 and HMPREF0733_RS00830 and HMPREF0733_RS02890

4. [Acyl-carrier-protein] acetyltransferase
   CoA + H+ + hexadecanoyl-acp <-> Palmitoyl-CoA + ACP  (cytosol)
   Genes: HMPREF0733_RS08645 and HMPREF0733_RS04040

5. Malonyl-CoA:[acyl-carrier-protein] S-malonyltransferase, EC 2.3.1.39, 2.3.1.85, 2.3.1.86
   H+ + Malonyl-CoA + ACP <-> CoA + Malonyl-acyl-carrierprotein-  (cytosol)
   Genes: HMPREF0733_RS08645 and HMPREF0733_RS04040

6. hexanoyl-[acyl-carrier protein]:malonyl-[acyl-carrier-protein] C-acyltransferase (decarboxylating), EC 2.3.1.179, 2.3.1.180, 2.3.1.41
   H+ + Hexanoyl-ACP + Malonyl-acyl-carrierprotein- -> CO2 + 3-oxooctanoyl-acp + ACP  (cytosol)
   Genes: fabF [HMPREF0733_RS08660] and HMPREF0733_RS02870 and HMPREF0733_RS02880 and HMPREF0733_RS08650

7. (3R)-3-Hydroxyoctanoyl-[acyl-carrier-protein]:NADP+ oxidoreductase, EC 1.1.1.100, 2.3.1.85, 2.3.1.86
   NADP + (R)-3-Hydroxyoctanoyl-[acyl-carrier protein] <-> NADPH + H+ + 3-oxooctanoyl-acp  (cytosol)
   Genes: HMPREF0733_RS07145 and HMPREF0733_RS01070 and HMPREF0733_RS09885 and HMPREF0733_RS09115 and HMPREF0733_RS00830 and HMPREF0733_RS02890

8. acetyl-CoA:[acyl-carrier-protein] S-acetyltransferase, EC 2.3.1.179, 2.3.1.180, 2.3.1.38
   Acetyl-CoA + ACP <-> CoA + Acetyl-ACP  (cytosol)
   Genes: fabF [HMPREF0733_RS08660] and HMPREF0733_RS02870 and HMPREF0733_RS02880 and HMPREF0733_RS08650

9. Acyl-[acyl-carrier-protein]:malonyl-[acyl-carrier-protein] C-acyltransferase (decarboxylating), EC 2.3.1.179, 2.3.1.180, 2.3.1.41
   Malonyl-acyl-carrierprotein- + Acetyl-ACP -> CO2 + Acetoacetyl-ACP + ACP  (cytosol)
   Genes: HMPREF0733_RS02870 and fabF [HMPREF0733_RS08660] and HMPREF0733_RS02880 and HMPREF0733_RS08650

10. (3R)-3-Hydroxybutanoyl-[acyl-carrier protein]:NADP+ oxidoreductase, EC 1.1.1.100, 2.3.1.85, 2.3.1.86
   NADP + (R)-3-Hydroxybutanoyl-[acyl-carrier protein] <-> NADPH + Acetoacetyl-ACP  (cytosol)
   Genes: HMPREF0733_RS07145 and HMPREF0733_RS09885 and HMPREF0733_RS01070 and HMPREF0733_RS09115 and HMPREF0733_RS00830 and HMPREF0733_RS02890

11. fatty-acyl-ACP synthase (n-C14:0ACP), mitochondrial
   H2O + 2 NADP + CO2 + Myristoyl-ACP + ACP -> 2 NADPH + 2 H+ + Dodecanoyl-ACP + Malonyl-acyl-carrierprotein-  (cytosol)

12. dodecanoyl-[acyl-carrier-protein]:malonyl-[acyl-carrier-protein] C-acyltransferase (decarboxylating), EC 2.3.1.179, 2.3.1.180, 2.3.1.41
   Dodecanoyl-ACP + Malonyl-acyl-carrierprotein- -> CO2 + 3-oxotetradecanoyl-acp + ACP  (cytosol)
   Genes: fabF [HMPREF0733_RS08660] and HMPREF0733_RS02870 and HMPREF0733_RS02880 and HMPREF0733_RS08650

13. (3R)-3-Hydroxytetradecanoyl-[acyl-carrier-protein]:NADP+ oxidoreductase, EC 1.1.1.100, 2.3.1.85, 2.3.1.86
   NADP + HMA <-> NADPH + 3-oxotetradecanoyl-acp  (cytosol)
   Genes: HMPREF0733_RS09885 and HMPREF0733_RS01070 and HMPREF0733_RS07145 and HMPREF0733_RS09115 and HMPREF0733_RS00830 and HMPREF0733_RS02890

14. Decanoyl-[acyl-carrier protein]:malonyl-[acyl-carrier-protein] C-acyltransferase (decarboxylating), EC 2.3.1.179, 2.3.1.180, 2.3.1.41
   Decanoyl-ACP + Malonyl-acyl-carrierprotein- -> CO2 + 3-oxododecanoyl-acp + ACP  (cytosol)
   Genes: fabF [HMPREF0733_RS08660] and HMPREF0733_RS02870 and HMPREF0733_RS02880 and HMPREF0733_RS08650

15. (3R)-3-Hydroxydodecanoyl-[acyl-carrier-protein]:NADP+ oxidoreductase, EC 1.1.1.100, 2.3.1.85, 2.3.1.86
   NADP + D-3-Hydroxydodecanoyl-[acp] <-> NADPH + 3-oxododecanoyl-acp  (cytosol)
   Genes: HMPREF0733_RS09885 and HMPREF0733_RS07145 and HMPREF0733_RS01070 and HMPREF0733_RS09115 and HMPREF0733_RS00830 and HMPREF0733_RS02890

16. Tetradecanoyl-[acyl-carrier protein]:malonyl-[acyl-carrier-protein] C-acyltransferase (decarboxylating), EC 2.3.1.179, 2.3.1.180, 2.3.1.41
   Myristoyl-ACP + Malonyl-acyl-carrierprotein- -> CO2 + 3-oxohexadecanoyl-acp + ACP  (cytosol)
   Genes: fabF [HMPREF0733_RS08660] and HMPREF0733_RS02870 and HMPREF0733_RS02880 and HMPREF0733_RS08650

17. (3R)-3-Hydroxypalmitoyl-[acyl-carrier-protein]:NADP+ oxidoreductase, EC 1.1.1.100, 2.3.1.85, 2.3.1.86
   NADP + R-3-hydroxypalmitoyl-acyl-carrierprotein- <-> NADPH + 3-oxohexadecanoyl-acp  (cytosol)
   Genes: HMPREF0733_RS09885 and HMPREF0733_RS01070 and HMPREF0733_RS07145 and HMPREF0733_RS09115 and HMPREF0733_RS00830 and HMPREF0733_RS02890

18. Octanoyl-[acyl-carrier protein]:malonyl-[acyl-carrier-protein] C-acyltransferase (decarboxylating), EC 2.3.1.179, 2.3.1.180, 2.3.1.41
   Octanoyl-ACP + Malonyl-acyl-carrierprotein- -> CO2 + 3-oxodecanoyl-acp + ACP  (cytosol)
   Genes: fabF [HMPREF0733_RS08660] and HMPREF0733_RS02870 and HMPREF0733_RS02880 and HMPREF0733_RS08650

19. (3R)-3-Hydroxydecanoyl-[acyl-carrier-protein]:NADP+ oxidoreductase, EC 1.1.1.100, 2.3.1.85, 2.3.1.86
   NADP + (R)-3-Hydroxydecanoyl-[acyl-carrier protein] <-> NADPH + H+ + 3-oxodecanoyl-acp  (cytosol)
   Genes: HMPREF0733_RS09885 and HMPREF0733_RS01070 and HMPREF0733_RS07145 and HMPREF0733_RS09115 and HMPREF0733_RS00830 and HMPREF0733_RS02890

20. biotin-carboxyl-carrier-protein:carbon-dioxide ligase (ADP-forming), EC 6.3.4.14
   ATP + H2CO3 + Holo-[carboxylase] <-> ADP + Phosphate + H+ + Carboxybiotin-carboxyl-carrier protein  (cytosol)
   Genes: HMPREF0733_RS07030 and HMPREF0733_RS07085

21. Tetradecanoyl-[acyl-carrier protein]:malonyl-CoA C-acyltransferase(decarboxylating, oxoacyl- and enoyl-reducing and thioester-hydrolysing), EC 1.3.1.10, 2.3.1.85
   NADPH + 2 H+ + (2E)-Tetradecenoyl-[acp] -> NADP + Myristoyl-ACP  (cytosol)
   Genes: HMPREF0733_RS09120

22. Decanoyl-[acyl-carrier protein]:malonyl-CoA C-acyltransferase(decarboxylating, oxoacyl- and enoyl-reducing and thioester-hydrolysing), EC 1.3.1.10, 2.3.1.85
   NADPH + 2 H+ + (2E)-Decenoyl-[acp] -> NADP + Decanoyl-ACP  (cytosol)
   Genes: HMPREF0733_RS09120

23. fatty-acid--CoA ligase (hexadecenoate), peroxisomal
   ATP + CoA + hexadecenoate -> PPi + AMP + Hexadecenoyl-CoA  (cytosol)
   Genes: HMPREF0733_RS07870 and HMPREF0733_RS04060 and HMPREF0733_RS02925 and HMPREF0733_RS07650

24. Hexanoyl-[acyl-carrier protein]:oxoacyl- and enoyl-reducing and thioester-hydrolysing), EC 1.3.1.10, 1.3.1.39, 2.3.1.85
   NADPH + H+ + (2E)-Hexenoyl-[acp] -> NADP + Hexanoyl-ACP  (cytosol)
   Genes: HMPREF0733_RS09120

25. Palmitate:CoA ligase (AMP-forming), EC 6.2.1.3
   ATP + CoA + Palmitate -> PPi + AMP + H+ + Palmitoyl-CoA  (cytosol)
   Genes: HMPREF0733_RS07870 and HMPREF0733_RS04060 and HMPREF0733_RS02925 and HMPREF0733_RS07650

26. Hexadecanoyl-[acyl-carrier protein:malonyl-CoA C-acyltransferase(decarboxylating, oxoacyl- and enoyl-reducing and thioester-hydrolysing), EC 1.3.1.10, 2.3.1.85
   NADPH + H+ + (2E)-Hexadecenoyl-[acp] -> NADP + hexadecanoyl-acp  (cytosol)
   Genes: HMPREF0733_RS09120

27. Dodecanoyl-[acyl-carrier protein]: malonyl-CoA C-acyltransferase(decarboxylating, oxoacyl- and enoyl-reducing and thioester-hydrolysing), EC 1.3.1.10, 1.3.1.39, 2.3.1.85
   NADPH + 2 H+ + (2E)-Dodecenoyl-[acp] -> NADP + Dodecanoyl-ACP  (cytosol)
   Genes: HMPREF0733_RS09120

28. Octanoyl-[acyl-carrier protein]:malonyl-CoA C-acyltransferase(decarboxylating, oxoacyl- and enoyl-reducing and thioester-hydrolysing), EC 1.3.1.10, 1.3.1.39, 2.3.1.85
   NADPH + H+ + (2E)-Octenoyl-[acp] -> NADP + Octanoyl-ACP  (cytosol)
   Genes: HMPREF0733_RS09120